sorbitol biosynthesis II in an organism or community that the file does not name
Subsystem of GCA_000026225.1 (dienerlab/2026_strain_course), a genome-scale metabolic model of an organism or community that the file does not name. It holds 7 reactions and 1 gene.

reaction | equation | compartment | EC | gene rule | PMID
D-Glucono-1,5-lactone lactonohydrolase | H2O + Gluconolactone → H+ + GLCN | cytosol | 3.1.1.17 | - | -
ATP:D-Gluconate 6-phosphotransferase | ATP + GLCN → H+ + ADP + 6-Phospho-D-gluconate | cytosol | 2.7.1.12 | CU928158_2_3243 | -
L-Arabinono-1,5-lactone lactonohydrolase | H2O + L-Arabinono-1,5-lactone → H+ + L-Arabinonate | cytosol | 3.1.1.17 | - | -
L-Gulono-1,4-lactone lactonohydrolase | H2O + L-Gulonolactone ⇌ H+ + Gulonate | cytosol | 3.1.1.17 | - | -
epsilon-Caprolactone lactonohydrolase | H2O + 2-Oxepanone → H+ + 6-Hydroxyhexanoate | cytosol | 3.1.1.17 | - | -
L-Dehydroascorbate lactonohydrolase | H2O + Dehydroascorbate → 2,3-Dioxo-L-gulonate | cytosol | 3.1.1.17 | - | -
gluconolactonase | H2O [cytosol] + Gluconolactone [cytosol] → GLCN [cytosol] + H+ [extracellular space] | several | 3.1.1.17 | - | -